A KEGG organism pathway
Organism: Mucilaginibacter sabulilitoris (Prokaryotes > Bacteria > Bacteroidota > Mucilaginibacter) (part 7 of 7)
The steps and any description are KEGG's general ones. This genome's genes are matched to them by orthology.

Further reactions:
  Phytic acid <=> D-myo-Inositol 1,2,4,5,6-pentakisphosphate. Phytic acid + H2O <=> D-myo-Inositol 1,2,4,5,6-pentakisphosphate + Orthophosphate (R03371, EC 3.1.3.8). Catalysed by 3-phytase: SNE25_05820.
  Lactosylceramide <=> Globotriaosylceramide. H2O + Globotriaosylceramide <=> D-Galactose + Lactosylceramide (R05961, EC 3.2.1.22). Catalysed by alpha-galactosidase: SNE25_10920, SNE25_23335, SNE25_23340, SNE25_26790.
  Globotriaosylceramide <=> Globoside. H2O + Globoside <=> N-Acetyl-D-galactosamine + Globotriaosylceramide (R05963, EC 3.2.1.52). Catalysed by hexosaminidase: SNE25_01420, SNE25_12650, SNE25_15040, SNE25_17090, SNE25_18800, SNE25_22200, SNE25_23325, SNE25_25515, SNE25_26290, SNE25_26320, SNE25_26660, SNE25_29295.
  GM3 <=> GM2. GM2 + H2O <=> GM3 + N-Acetyl-D-galactosamine (R06004, EC 3.2.1.52). Catalysed by hexosaminidase: SNE25_01420, SNE25_12650, SNE25_15040, SNE25_17090, SNE25_18800, SNE25_22200, SNE25_23325, SNE25_25515, SNE25_26290, SNE25_26320, SNE25_26660, SNE25_29295.
  Pectate <=> 4-(4-Deoxy-alpha-D-gluc-4-enuronosyl)-D-galacturonate. Pectate <=> 4-(4-Deoxy-alpha-D-gluc-4-enuronosyl)-D-galacturonate + Pectate (R02361, EC 4.2.2.2). Catalysed by pectate lyase: SNE25_07190.
  4-(4-Deoxy-alpha-D-gluc-4-enuronosyl)-D-galacturonate <=> 5-Dehydro-4-deoxy-D-glucuronate. 4-(4-Deoxy-alpha-D-gluc-4-enuronosyl)-D-galacturonate <=> 2 5-Dehydro-4-deoxy-D-glucuronate (R04382, EC 4.2.2.6). Catalysed by oligogalacturonide lyase: SNE25_19530.
  5-Dehydro-4-deoxy-D-glucuronate <=> (4S)-4,6-Dihydroxy-2,5-dioxohexanoate (R04383, EC 5.3.1.17). Catalysed by 4-deoxy-L-threo-5-hexosulose-uronate ketol-isomerase: kduI (SNE25_12360).
  Digalacturonate <=> 4-Deoxy-L-threo-hex-4-enopyranuronate. Digalacturonate <=> 4-Deoxy-L-threo-hex-4-enopyranuronate + D-Galacturonate (R13198, EC 4.2.2.6). Catalysed by oligogalacturonide lyase: SNE25_19530.
  4-Deoxy-L-threo-hex-4-enopyranuronate <=> 5-Dehydro-4-deoxy-D-glucuronate (R13196, EC 4.2.99.25). Catalysed by unsaturated pyranuronate lyase: SNE25_17820.
  Ethanolamine <=> Acetaldehyde. Ethanolamine <=> Acetaldehyde + Ammonia (R00749, EC 4.3.1.7). Catalysed by ethanolamine ammonia-lyase large subunit: SNE25_17215; ethanolamine ammonia-lyase small subunit: eutC (SNE25_17220).
  Phosphatidylglycerophosphate <=> Phosphatidylglycerol. Phosphatidylglycerophosphate + H2O <=> Phosphatidylglycerol + Orthophosphate (R02029, EC 3.1.3.27). Catalysed by phosphatidylglycerophosphatase A: SNE25_05140.
  D-Glucose 6-phosphate <=> D-Glucose. ATP + D-Glucose <=> ADP + D-Glucose 6-phosphate (R00299, EC 2.7.1.2). Catalysed by glucokinase: SNE25_22525, SNE25_25960.
  D-Glucose 6-phosphate <=> D-Fructose 6-phosphate (R00771, EC 5.3.1.9). Catalysed by glucose-6-phosphate isomerase: pgi.
  D-Glucose 6-phosphate <=> 1D-myo-Inositol 3-phosphate (R07324, EC 5.5.1.4). Catalysed by myo-inositol-1-phosphate synthase: SNE25_25145.
  Lactosylceramide <=> Glucosylceramide. Lactosylceramide + H2O <=> Glucosylceramide + D-Galactose (R03355, EC 3.2.1.23). Catalysed by beta-galactosidase: galA, SNE25_04920, galB, SNE25_11345, SNE25_12440, SNE25_21995, SNE25_23860, SNE25_28005.
  Lactosylceramide sulfate <=> Gangliotriaosylceramide-II3 sulfate. Gangliotriaosylceramide-II3 sulfate + H2O <=> Lactosylceramide sulfate + N-Acetyl-D-galactosamine (R12963, EC 3.2.1.52). Catalysed by hexosaminidase: SNE25_01420, SNE25_12650, SNE25_15040, SNE25_17090, SNE25_18800, SNE25_22200, SNE25_23325, SNE25_25515, SNE25_26290, SNE25_26320, SNE25_26660, SNE25_29295.
  Glutathione <=> Cys-Gly. Glutathione + H2O <=> Cys-Gly + L-Glutamate (R00494, EC 3.4.19.13). Catalysed by gamma-glutamyltranspeptidase / glutathione hydrolase: SNE25_00885, ggt (SNE25_29065).
  Cys-Gly <=> Glycine + L-Cysteine. Cys-Gly + H2O <=> L-Cysteine + Glycine (R00899, EC 3.4.11.2). Catalysed by aminopeptidase N: SNE25_00125.
  Glutathione <=> (5-L-Glutamyl)-L-amino acid. Glutathione + L-Amino acid <=> Cys-Gly + (5-L-Glutamyl)-L-amino acid (R01262, EC 2.3.2.2). Catalysed by gamma-glutamyltranspeptidase / glutathione hydrolase: SNE25_00885, ggt.
  R-S-Glutathione <=> R-S-Cysteinylglycine. R-S-Glutathione + H2O <=> R-S-Cysteinylglycine + L-Glutamate (R03916, EC 2.3.2.2). Catalysed by gamma-glutamyltranspeptidase / glutathione hydrolase: SNE25_00885, ggt.
  R-S-Cysteinylglycine <=> S-Substituted L-cysteine. R-S-Cysteinylglycine + H2O <=> S-Substituted L-cysteine + Glycine (R04951, EC 3.4.11.2). Catalysed by aminopeptidase N: SNE25_00125.
  Glutathione disulfide <=> Glutathione. Hydrogen peroxide + 2 Glutathione <=> Glutathione disulfide + 2 H2O (R00274, EC 1.11.1.9). Catalysed by glutathione peroxidase: SNE25_02080, SNE25_27615.
  L-Fucose <=> L-Fucono-1,5-lactone. L-Fucose + NAD+ <=> L-Fucono-1,5-lactone + NADH + H+ (R08926, EC 1.1.1.122). Catalysed by D-threo-aldose 1-dehydrogenase: SNE25_04845.
  L-Fucono-1,5-lactone <=> L-Fuconate. L-Fucono-1,5-lactone + H2O <=> L-Fuconate (R10689, EC 3.1.1.120). Catalysed by L-fucono-1,5-lactonase: SNE25_11070.
  Nitroalkane <=> Nitrite. Ethylnitronate + Oxygen + Reduced FMN <=> Acetaldehyde + Nitrite + FMN + H2O (R00025, EC 1.13.12.16). Catalysed by nitronate monooxygenase: SNE25_26990.
  Peptide <=> L-Proline. Peptide + H2O <=> L-Proline + Peptide (R00135, EC 3.4.11.5). Catalysed by proline iminopeptidase: SNE25_17980, SNE25_27490.
  4-Hydroxy-2-oxoglutarate <=> Glyoxylate. 4-Hydroxy-2-oxoglutarate <=> Pyruvate + Glyoxylate (R00470, EC 4.1.3.42). Catalysed by 2-dehydro-3-deoxyphosphogluconate aldolase / (4S)-4-hydroxy-2-oxoglutarate aldolase: SNE25_02400, SNE25_21805, SNE25_23095.
  L-Asparagine <=> L-Aspartate. L-Asparagine + H2O <=> L-Aspartate + Ammonia (R00485, EC 3.5.1.1). Catalysed by L-asparaginase: SNE25_05645; L-asparaginase / beta-aspartyl-peptidase: SNE25_03280.
  Nitrile <=> Ammonia. Nitrile + 2 H2O <=> Carboxylate + Ammonia (R00540, EC 3.5.5.1). Catalysed by nitrilase: SNE25_11455.
  L-Asparagine <=> L-Aspartate. ATP + L-Aspartate + L-Glutamine + H2O <=> AMP + Diphosphate + L-Asparagine + L-Glutamate (R00578, EC 6.3.5.4). Catalysed by asparagine synthase (glutamine-hydrolysing): asnB (SNE25_07165), asnB (SNE25_20140).
  ITP <=> IMP. ITP + H2O <=> IMP + Diphosphate (R00720, EC 3.6.1.66). Catalysed by XTP/dITP diphosphohydrolase: SNE25_00745.
  ITP <=> IDP. ATP + IDP <=> ADP + ITP (R00722, EC 2.7.4.6). Catalysed by nucleoside-diphosphate kinase: SNE25_05620.
  Ethanol <=> Acetaldehyde. Ethanol + NADP+ <=> Acetaldehyde + NADPH + H+ (R00746, EC 1.1.1.2). Catalysed by alcohol dehydrogenase (NADP+): SNE25_02955; alcohol dehydrogenase (NADP+): SNE25_12220.
  Dolichyl phosphate D-mannose <=> GDP-mannose + Dolichyl phosphate. GDP-mannose + Dolichyl phosphate <=> GDP + Dolichyl phosphate D-mannose (R01009, EC 2.4.1.83). Catalysed by dolichol-phosphate mannosyltransferase: SNE25_24610.
  D-Ribose <=> D-Ribose 5-phosphate. ATP + D-Ribose <=> ADP + D-Ribose 5-phosphate (R01051, EC 2.7.1.15). Catalysed by ribokinase: rbsK (SNE25_24305).
  O-Acetyl-L-homoserine <=> L-Homocysteine. O-Acetyl-L-homoserine + Hydrogen sulfide <=> L-Homocysteine + Acetate (R01287, EC 2.5.1.49). Catalysed by O-acetylhomoserine (thiol)-lyase: SNE25_01465, SNE25_18495.
  2-Oxosuccinamate <=> Oxaloacetate. 2-Oxosuccinamate + H2O <=> Oxaloacetate + Ammonia (R00348, EC 3.5.1.3). Catalysed by omega-amidase: SNE25_15270.
  Acyl-[acyl-carrier protein] <=> trans-2,3-Dehydroacyl-[acyl-carrier protein]. Acyl-[acyl-carrier protein] + NADP+ <=> trans-2,3-Dehydroacyl-[acyl-carrier protein] + NADPH + H+ (R01404, EC 1.3.1.10). Catalysed by enoyl-[acyl-carrier protein] reductase I: SNE25_29545.
  1,4-beta-D-Xylan <=> D-Xylose. D-Xylose + 1,4-beta-D-Xylan <=> 1,4-beta-D-Xylan + H2O (R01433, EC 3.2.1.37). Catalysed by xylan 1,4-beta-xylosidase: SNE25_25855.
  2-Dehydro-3-deoxy-D-xylonate <=> 2,5-Dioxopentanoate. 2-Dehydro-3-deoxy-D-xylonate <=> 2,5-Dioxopentanoate + H2O (R09186, EC 4.2.1.141). Catalysed by 2-dehydro-3-deoxy-D-arabinonate dehydratase: SNE25_31435.
  D-Xylose <=> D-Xylulose (R01432, EC 5.3.1.5). Catalysed by xylose isomerase: xylA.
  D-Xylose <=> Xylitol. Xylitol + Oxygen <=> D-Xylose + Hydrogen peroxide (R07152, EC 1.1.3.41). Catalysed by alditol oxidase: SNE25_22435.
  Cob(I)alamin <=> Cobamide coenzyme. ATP + Cob(I)alamin <=> Triphosphate + Cobamide coenzyme (R01492, EC 2.5.1.17). Catalysed by cob(I)alamin adenosyltransferase: SNE25_14360.
  Deoxycytidine <=> dCMP. dCMP + H2O <=> Deoxycytidine + Orthophosphate (R01664, EC 3.1.3.5). Catalysed by 5'-nucleotidase: SNE25_22080; 5'/3'-nucleotidase: surE.
  Deoxycytidine <=> dCMP. ATP + Deoxycytidine <=> ADP + dCMP (R01666, EC 2.7.1.74). Catalysed by deoxyadenosine/deoxycytidine kinase: SNE25_14315.
  Pyridoxal <=> Pyridoxine. Pyridoxine + NADP+ <=> Pyridoxal + NADPH + H+ (R01708, EC 1.1.1.65). Catalysed by pyridoxine 4-dehydrogenase: SNE25_14095.
  Pyridoxal <=> Pyridoxamine. Pyridoxamine + H2O + Oxygen <=> Pyridoxal + Ammonia + Hydrogen peroxide (R01710, EC 1.4.3.5). Catalysed by pyridoxamine 5'-phosphate oxidase: pdxH.
  Pyridoxal <=> Pyridoxine. Pyridoxine + Oxygen <=> Pyridoxal + Hydrogen peroxide (R01711, EC 1.4.3.5). Catalysed by pyridoxamine 5'-phosphate oxidase: pdxH.
  (R)-S-Lactoylglutathione <=> (R)-Lactate. (R)-S-Lactoylglutathione + H2O <=> Glutathione + (R)-Lactate (R01736, EC 3.1.2.6). Catalysed by hydroxyacylglutathione hydrolase: SNE25_03405.
  O-Acetyl-L-homoserine <=> L-Homoserine. Acetyl-CoA + L-Homoserine <=> CoA + O-Acetyl-L-homoserine (R01776, EC 2.3.1.31). Catalysed by homoserine O-acetyltransferase/O-succinyltransferase: metX.
  D-Glucosamine <=> D-Glucosaminide. D-Glucosamine + D-Glucosaminide <=> D-Glucosaminide + H2O (R01966, EC 3.2.1.165). Catalysed by exo-1,4-beta-D-glucosaminidase: SNE25_22520.
  O-Acetyl-L-homoserine <=> L-Homocysteine. O-Acetyl-L-homoserine + Thiosulfate + Thioredoxin + H+ <=> L-Homocysteine + Sulfite + Thioredoxin disulfide + Acetate (R02026). Catalysed by cystathionine gamma-synthase: SNE25_18490; O-acetylhomoserine (thiol)-lyase: SNE25_01465, SNE25_18495.
  N-Methylhistamine <=> Methylimidazole acetaldehyde. N-Methylhistamine + H2O + Oxygen <=> Methylimidazole acetaldehyde + Ammonia + Hydrogen peroxide (R04674, EC 1.4.3.4). Catalysed by monoamine oxidase: SNE25_14460.
  Nicotinamide-beta-riboside <=> Nicotinamide. Nicotinamide-beta-riboside + Orthophosphate <=> Nicotinamide + alpha-D-Ribose 1-phosphate (R02294, EC 2.4.2.1). Catalysed by purine-nucleoside phosphorylase: SNE25_06575.
  Nicotinamide-beta-riboside <=> Nicotinamide D-ribonucleotide. Nicotinamide D-ribonucleotide + H2O <=> Nicotinamide-beta-riboside + Orthophosphate (R02323, EC 3.1.3.5). Catalysed by 5'-nucleotidase: SNE25_22080; 5'/3'-nucleotidase: surE.
  Nicotinamide D-ribonucleotide <=> NAD+. ATP + Nicotinamide D-ribonucleotide <=> Diphosphate + NAD+ (R00137, EC 2.7.7.18). Catalysed by nicotinate-nucleotide adenylyltransferase: nadD.
  Nicotinamide D-ribonucleotide <=> Nicotinamide. Nicotinamide D-ribonucleotide + Diphosphate <=> Nicotinamide + 5-Phospho-alpha-D-ribose 1-diphosphate (R01271, EC 2.4.2.12). Catalysed by nicotinamide phosphoribosyltransferase: SNE25_28105.
  Nicotinamide D-ribonucleotide <=> Nicotinate D-ribonucleotide. Nicotinamide D-ribonucleotide + H2O <=> Nicotinate D-ribonucleotide + Ammonia (R02322, EC 3.5.1.42). Catalysed by nicotinamide-nucleotide amidase: SNE25_08980, SNE25_09035, SNE25_26495.
  L-Rhamnose <=> L-Rhamnulose (R02437, EC 5.3.1.14). Catalysed by L-rhamnose isomerase / sugar isomerase: SNE25_26705.
  Deoxycytidine <=> Deoxyuridine. Deoxycytidine + H2O <=> Deoxyuridine + Ammonia (R02485, EC 3.5.4.5). Catalysed by cytidine deaminase: SNE25_29240.
  Deoxyuridine <=> dUMP. ATP + Deoxyuridine <=> ADP + dUMP (R02099, EC 2.7.1.21). Catalysed by thymidine kinase: SNE25_28420.
  Deoxyuridine <=> dUMP. dUMP + H2O <=> Deoxyuridine + Orthophosphate (R02102, EC 3.1.3.5). Catalysed by 5'-nucleotidase: SNE25_22080; 5'/3'-nucleotidase: surE.
  Deoxyuridine <=> Uracil. Deoxyuridine + Orthophosphate <=> Uracil + 2-Deoxy-D-ribose 1-phosphate (R02484, EC 2.4.2.3, 2.4.2.1). Catalysed by uridine phosphorylase: SNE25_19080; purine-nucleoside phosphorylase: SNE25_06575.
  beta-D-Fructose 6-phosphate <=> alpha-D-Glucose 6-phosphate. alpha-D-Glucose 6-phosphate <=> beta-D-Fructose 6-phosphate (R02740, EC 5.3.1.9). Catalysed by glucose-6-phosphate isomerase: pgi.
  2-Deoxy-D-ribose 5-phosphate <=> Deoxyribose. 2-Deoxy-D-ribose 5-phosphate + ADP <=> Deoxyribose + ATP (R02750, EC 2.7.1.15). Catalysed by ribokinase: rbsK.
  3-Oxoacyl-[acyl-carrier protein] <=> (3R)-3-Hydroxyacyl-[acyl-carrier protein]. (3R)-3-Hydroxyacyl-[acyl-carrier protein] + NADP+ <=> 3-Oxoacyl-[acyl-carrier protein] + NADPH + H+ (R02767, EC 1.1.1.100). Catalysed by 3-oxoacyl-[acyl-carrier protein] reductase: SNE25_00450, SNE25_02890, SNE25_09430, SNE25_26810, SNE25_26815, fabG.
  (3R)-3-Hydroxyacyl-[acyl-carrier protein] <=> trans-2,3-Dehydroacyl-[acyl-carrier protein]. (3R)-3-Hydroxyacyl-[acyl-carrier protein] <=> trans-2,3-Dehydroacyl-[acyl-carrier protein] + H2O (R10208, EC 4.2.1.59). Catalysed by UDP-3-O-[3-hydroxymyristoyl] N-acetylglucosamine deacetylase / 3-hydroxyacyl-[acyl-carrier-protein] dehydratase: SNE25_01200.
  UDP-N-acetylmuramoyl-L-alanine <=> UDP-N-acetylmuramoyl-L-alanyl-D-glutamate. ATP + UDP-N-acetylmuramoyl-L-alanine + D-Glutamate <=> ADP + Orthophosphate + UDP-N-acetylmuramoyl-L-alanyl-D-glutamate (R02783, EC 6.3.2.9). Catalysed by UDP-N-acetylmuramoylalanine--D-glutamate ligase: murD (SNE25_07920).
  UDP-N-acetylmuramoyl-L-alanyl-gamma-D-glutamyl-L-lysine <=> UDPMurNAc(oyl-L-Ala-D-gamma-Glu-L-Lys-D-Ala-D-Ala). ATP + UDP-N-acetylmuramoyl-L-alanyl-gamma-D-glutamyl-L-lysine + D-Alanyl-D-alanine <=> ADP + Orthophosphate + UDPMurNAc(oyl-L-Ala-D-gamma-Glu-L-Lys-D-Ala-D-Ala) (R04573, EC 6.3.2.10). Catalysed by Alr-MurF fusion protein: SNE25_11595; UDP-N-acetylmuramoyl-tripeptide--D-alanyl-D-alanine ligase: murF.
  UDPMurNAc(oyl-L-Ala-D-gamma-Glu-L-Lys-D-Ala-D-Ala) <=> MurAc(oyl-L-Ala-D-gamma-Glu-L-Lys-D-Ala-D-Ala)-diphospho-undecaprenol. UDPMurNAc(oyl-L-Ala-D-gamma-Glu-L-Lys-D-Ala-D-Ala) + di-trans,poly-cis-Undecaprenyl phosphate <=> UMP + MurAc(oyl-L-Ala-D-gamma-Glu-L-Lys-D-Ala-D-Ala)-diphospho-undecaprenol (R05629, EC 2.7.8.13). Catalysed by phospho-N-acetylmuramoyl-pentapeptide-transferase: mraY.
  MurAc(oyl-L-Ala-D-gamma-Glu-L-Lys-D-Ala-D-Ala)-diphospho-undecaprenol <=> Undecaprenyl-diphospho-N-acetylmuramoyl-(N-acetylglucosamine)-L-alanyl-gamma-D-glutamyl-L-lysyl-D-alanyl-D-alanine. MurAc(oyl-L-Ala-D-gamma-Glu-L-Lys-D-Ala-D-Ala)-diphospho-undecaprenol + UDP-N-acetyl-alpha-D-glucosamine <=> Undecaprenyl-diphospho-N-acetylmuramoyl-(N-acetylglucosamine)-L-alanyl-gamma-D-glutamyl-L-lysyl-D-alanyl-D-alanine + UDP (R05662, EC 2.4.1.227). Catalysed by UDP-N-acetylglucosamine--N-acetylmuramyl-(pentapeptide) pyrophosphoryl-undecaprenol N-acetylglucosamine transferase: murG.
  XTP <=> Xanthosine 5'-phosphate. XTP + H2O <=> Xanthosine 5'-phosphate + Diphosphate (R02720, EC 3.6.1.66). Catalysed by XTP/dITP diphosphohydrolase: SNE25_00745.
  5-Hydroxyindoleacetaldehyde <=> Serotonin. Serotonin + H2O + Oxygen <=> 5-Hydroxyindoleacetaldehyde + Ammonia + Hydrogen peroxide (R02908, EC 1.4.3.4). Catalysed by monoamine oxidase: SNE25_14460.
  Pantetheine <=> Pantetheine 4'-phosphate. ATP + Pantetheine <=> ADP + Pantetheine 4'-phosphate (R02971, EC 2.7.1.33). Catalysed by type III pantothenate kinase: SNE25_29885.
  UDP-N-acetylmuramoyl-L-alanine <=> UDP-N-acetylmuramate. ATP + UDP-N-acetylmuramate + L-Alanine <=> ADP + Orthophosphate + UDP-N-acetylmuramoyl-L-alanine (R03193, EC 6.3.2.8). Catalysed by UDP-N-acetylmuramate--alanine ligase: murC (SNE25_07935).
  O-Acetyl-L-homoserine <=> L-Cystathionine. O-Acetyl-L-homoserine + L-Cysteine <=> L-Cystathionine + Acetate (R03217, EC 2.5.1.48). Catalysed by cystathionine gamma-synthase: SNE25_18490.
  3'-AMP <=> Adenosine. 3'-AMP + H2O <=> Adenosine + Orthophosphate (R01562, EC 3.1.3.6). Catalysed by 5'/3'-nucleotidase: surE.
  3'-UMP <=> Uridine. 3'-UMP + H2O <=> Uridine + Orthophosphate (R01877, EC 3.1.3.6). Catalysed by 5'/3'-nucleotidase: surE.
  Carbamate <=> Carbamoyl phosphate. ATP + Carbamate <=> ADP + Carbamoyl phosphate (R01395, EC 6.3.5.5). Catalysed by carbamoyl-phosphate synthase large subunit: carB, SNE25_09690; carbamoyl-phosphate synthase small subunit: carA.
  D-Allose 6-phosphate <=> D-Allulose 6-phosphate (R09030, EC 5.3.1.6). Catalysed by ribose 5-phosphate isomerase B: rpiB.
  Glutaminyl-tRNA <=> L-Glutamine. ATP + L-Glutamine + tRNA(Gln) <=> AMP + Diphosphate + Glutaminyl-tRNA (R03652, EC 6.1.1.18). Catalysed by glutaminyl-tRNA synthetase: SNE25_02665.
  5,6-Dihydroxyindole <=> Indole-5,6-quinone. 2 5,6-Dihydroxyindole + Oxygen <=> 2 Indole-5,6-quinone + 2 H2O (R04884, EC 1.14.18.1). Catalysed by tyrosinase: SNE25_01750.
  2-Dehydro-3-deoxy-L-fuconate <=> L-Fuconate. L-Fuconate <=> 2-Dehydro-3-deoxy-L-fuconate + H2O (R03688, EC 4.2.1.68). Catalysed by L-fuconate dehydratase: SNE25_23375.
  Aminoacetone <=> Methylglyoxal. Aminoacetone + H2O + Oxygen <=> Methylglyoxal + Ammonia + Hydrogen peroxide (R02529, EC 1.4.3.4). Catalysed by monoamine oxidase: SNE25_14460.
  Glutaminyl-tRNA <=> L-Glutamyl-tRNA(Gln). Glutaminyl-tRNA + L-Glutamate + Orthophosphate + ADP <=> L-Glutamyl-tRNA(Gln) + L-Glutamine + ATP + H2O (R03905, EC 6.3.5.7). Catalysed by aspartyl-tRNA(Asn)/glutamyl-tRNA(Gln) amidotransferase subunit A: gatA (SNE25_29765); aspartyl-tRNA(Asn)/glutamyl-tRNA(Gln) amidotransferase subunit B: gatB (SNE25_25035); aspartyl-tRNA(Asn)/glutamyl-tRNA(Gln) amidotransferase subunit C: gatC (SNE25_14330).
  3'-CMP <=> Cytidine. 3'-CMP + H2O <=> Cytidine + Orthophosphate (R02370, EC 3.1.3.6). Catalysed by 5'/3'-nucleotidase: surE.
  Globoside <=> alpha-D-Galactosyl-(1->4)-beta-D-galactosyl-(1->4)-beta-D-glucosyl-(1<->1)-ceramide. alpha-D-Galactosyl-(1->4)-beta-D-galactosyl-(1->4)-beta-D-glucosyl-(1<->1)-ceramide + N-Acetyl-D-galactosamine <=> Globoside + H2O (R04184, EC 3.2.1.52). Catalysed by hexosaminidase: SNE25_01420, SNE25_12650, SNE25_15040, SNE25_17090, SNE25_18800, SNE25_22200, SNE25_23325, SNE25_25515, SNE25_26290, SNE25_26320, SNE25_26660, SNE25_29295.
  alpha-D-Galactosyl-(1->4)-beta-D-galactosyl-(1->4)-beta-D-glucosyl-(1<->1)-ceramide <=> Lactosylceramide. alpha-D-Galactosyl-(1->4)-beta-D-galactosyl-(1->4)-beta-D-glucosyl-(1<->1)-ceramide + H2O <=> D-Galactose + Lactosylceramide (R03618, EC 3.2.1.22). Catalysed by alpha-galactosidase: SNE25_10920, SNE25_23335, SNE25_23340, SNE25_26790.
  O-1-Alk-1-enyl-2-acyl-sn-glycero-3-phosphoethanolamine <=> 1-Alkenyl-2-acylglycerol. O-1-Alk-1-enyl-2-acyl-sn-glycero-3-phosphoethanolamine + H2O <=> 1-Alkenyl-2-acylglycerol + Ethanolamine phosphate (R07381, EC 3.1.4.3). Catalysed by phospholipase C: SNE25_11105, SNE25_29000.
  N-Acetyl-D-galactosaminyl-(N-acetylneuraminyl)-D-galactosyl-D-glucosylceramide <=> GM3. N-Acetyl-D-galactosaminyl-(N-acetylneuraminyl)-D-galactosyl-D-glucosylceramide + H2O <=> GM3 + N-Acetyl-D-galactosamine (R04586, EC 3.2.1.52). Catalysed by hexosaminidase: SNE25_01420, SNE25_12650, SNE25_15040, SNE25_17090, SNE25_18800, SNE25_22200, SNE25_23325, SNE25_25515, SNE25_26290, SNE25_26320, SNE25_26660, SNE25_29295.
  GM3 <=> Lactosylceramide. Lactosylceramide + N-Acetylneuraminate <=> GM3 + H2O (R03491, EC 3.2.1.18). Catalysed by sialidase-1: SNE25_25900.
  5-Hydroxykynurenamine <=> 4,6-Dihydroxyquinoline. 5-Hydroxykynurenamine + H2O + Oxygen <=> 4,6-Dihydroxyquinoline + Ammonia + Hydrogen peroxide + H2O (R04908, EC 1.4.3.4). Catalysed by monoamine oxidase: SNE25_14460.
  Se-Methyl-L-selenocysteine <=> Methaneselenol. Se-Methyl-L-selenocysteine + H2O <=> Pyruvate + Ammonia + Methaneselenol (R09366, EC 4.4.1.1). Catalysed by cystathionine gamma-lyase: SNE25_26560.
  L-Selenocysteine <=> L-Selenocystathionine. O-Phosphorylhomoserine + L-Selenocysteine <=> L-Selenocystathionine + Orthophosphate (R04944, EC 2.5.1.48). Catalysed by cystathionine gamma-synthase: SNE25_18490.
  Selenohomocysteine <=> L-Selenomethionine. Selenohomocysteine + 5-Methyltetrahydropteroyltri-L-glutamate <=> L-Selenomethionine + Tetrahydropteroyltri-L-glutamate (R09365, EC 2.1.1.13, 2.1.1.14). Catalysed by 5-methyltetrahydrofolate--homocysteine methyltransferase: metH; 5-methyltetrahydropteroyltriglutamate--homocysteine methyltransferase: metE.
  L-Selenomethionine <=> Methaneselenol. L-Selenomethionine + H2O <=> Methaneselenol + Ammonia + 2-Oxobutanoate (R04770, EC 4.4.1.1). Catalysed by cystathionine gamma-lyase: SNE25_26560.
  L-Selenomethionine <=> Selenomethionyl-tRNA(Met). ATP + L-Selenomethionine + tRNA(Met) <=> AMP + Diphosphate + Selenomethionyl-tRNA(Met) (R04773, EC 6.1.1.10). Catalysed by methionyl-tRNA synthetase: metG (SNE25_02945).
  L-Selenocysteine <=> L-Selenocystathionine. O-Succinyl-L-homoserine + L-Selenocysteine <=> L-Selenocystathionine + Succinate (R04946, EC 2.5.1.48). Catalysed by cystathionine gamma-synthase: SNE25_18490.
  GA2 <=> Lactosylceramide. GA2 + H2O <=> Lactosylceramide + N-Acetyl-D-galactosamine (R03492, EC 3.2.1.52). Catalysed by hexosaminidase: SNE25_01420, SNE25_12650, SNE25_15040, SNE25_17090, SNE25_18800, SNE25_22200, SNE25_23325, SNE25_25515, SNE25_26290, SNE25_26320, SNE25_26660, SNE25_29295.
  Guanosine 3'-phosphate <=> Guanosine. Guanosine 3'-phosphate + H2O <=> Guanosine + Orthophosphate (R02148, EC 3.1.3.6). Catalysed by 5'/3'-nucleotidase: surE.
  4-Chlorocatechol <=> 5-Chloro-2-hydroxymuconic semialdehyde. 4-Chlorocatechol + Oxygen <=> 5-Chloro-2-hydroxymuconic semialdehyde (R05406, EC 1.13.11.2). Catalysed by catechol 2,3-dioxygenase: SNE25_10275.
  L-Allothreonine <=> Glycine. L-Allothreonine <=> Glycine + Acetaldehyde (R06171, EC 4.1.2.48). Catalysed by threonine aldolase: SNE25_13915.
  1-Keto-D-chiro-inositol <=> 2,4,6/3,5-Pentahydroxycyclohexanone (R09952, EC 5.3.99.11). Catalysed by 2-keto-myo-inositol isomerase: SNE25_22590.
  Linamarin <=> Acetone cyanohydrin. Linamarin + H2O <=> Acetone cyanohydrin + beta-D-Glucose (R10040, EC 3.2.1.21). Catalysed by beta-glucosidase: SNE25_04915, SNE25_05165, SNE25_05170, SNE25_17060, SNE25_24860, SNE25_26595, bglX, SNE25_27875, SNE25_30820; beta-glucosidase: SNE25_17655.
  (2-Amino-1-hydroxyethyl)phosphonate <=> Glycine. (2-Amino-1-hydroxyethyl)phosphonate + Oxygen <=> Glycine + Orthophosphate (R10722, EC 1.13.11.78). Catalysed by 2-amino-1-hydroxyethylphosphonate dioxygenase (glycine-forming): SNE25_28975.
  L-Allothreonine <=> L-2-Amino-3-oxobutanoic acid. L-Allothreonine + NADP+ <=> L-2-Amino-3-oxobutanoic acid + NADPH + H+ (R10851, EC 1.1.1.381). Catalysed by 3-hydroxy acid dehydrogenase / malonic semialdehyde reductase: SNE25_10300.
  (S)-2-Aminobutanoate <=> 2-Oxobutanoate. (S)-2-Aminobutanoate + 2-Oxoglutarate <=> 2-Oxobutanoate + L-Glutamate (R10991, EC 2.6.1.42). Catalysed by branched-chain amino acid aminotransferase: SNE25_27585, SNE25_29580.
  H. pylori KDO2-lipid IVA <=> Stearoyl-KDO2-lipid IVA. Octadecanoyl-[acyl-carrier protein] + H. pylori KDO2-lipid IVA <=> Stearoyl-KDO2-lipid IVA + Acyl-carrier protein (R12193, EC 2.3.1.-). Catalysed by Kdo2-lipid IVA lauroyltransferase/acyltransferase: SNE25_21765.
  Acyl-[acyl-carrier protein] <=> Acyl phosphate. Acyl-[acyl-carrier protein] + Orthophosphate <=> Acyl phosphate + Acyl-carrier protein (R12240, EC 2.3.1.274). Catalysed by phosphate acyltransferase: plsX (SNE25_03745).
  Daidzin <=> Daidzein. Daidzin + H2O <=> Daidzein + beta-D-Glucose (R13051, EC 3.2.1.21). Catalysed by beta-glucosidase: SNE25_04915, SNE25_05165, SNE25_05170, SNE25_17060, SNE25_24860, SNE25_26595, bglX, SNE25_27875, SNE25_30820; beta-glucosidase: SNE25_17655.
  beta-L-Fucopyranose <=> L-Fucono-1,5-lactone. beta-L-Fucopyranose + NADP+ <=> L-Fucono-1,5-lactone + NADPH + H+ (R13105, EC 1.1.1.435). Catalysed by L-fucose dehydrogenase: SNE25_31420.
  2-Aminoethylphosphonate <=> Phosphonoacetaldehyde. 2-Aminoethylphosphonate + Oxygen + H2O <=> Phosphonoacetaldehyde + Ammonia + Hydrogen peroxide (R13389, EC 1.5.3.27). Catalysed by 2-(methylaminoethyl)phosphonate oxidase: SNE25_28995.
  Acyl-[acyl-carrier protein] + Malonyl-[acyl-carrier protein] <=> 3-Oxoacyl-[acyl-carrier protein] + CO2 + Acyl-carrier protein (R02768, EC 2.3.1.179). Catalysed by 3-oxoacyl-[acyl-carrier-protein] synthase II: fabF.

Other genes on the map:
  SNE25_03310: acyl-CoA desaturase [K00507; EC 1.14.19.1]
  SNE25_23645: fatty acid desaturase [K00507; EC 1.14.19.1]
  atpB (SNE25_06400): F0F1 ATP synthase subunit A [K02108]
  atpF (SNE25_06410): F0F1 ATP synthase subunit B [K02109]
  atpE (SNE25_06405): ATP synthase F0 subunit C [K02110]
  atpA (SNE25_06420): F0F1 ATP synthase subunit alpha [K02111; EC 7.1.2.2, 7.2.2.1]
  atpD (SNE25_07770): F0F1 ATP synthase subunit beta [K02112; EC 7.1.2.2, 7.2.2.1]
  atpH (SNE25_06415): ATP synthase F1 subunit delta [K02113]
  atpC (SNE25_07765): ATP synthase F1 subunit epsilon [K02114]
  atpG (SNE25_06425): ATP synthase F1 subunit gamma [K02115]
  SNE25_06200: cbb3-type cytochrome c oxidase subunit I [K02274; EC 7.1.1.9]
  SNE25_06195: cytochrome c oxidase subunit II [K02275; EC 7.1.1.9]
  SNE25_06215: heme-copper oxidase subunit III [K02276; EC 7.1.1.9]
  SNE25_06220: cytochrome c oxidase subunit 3 [K02276; EC 7.1.1.9]
  nagB (SNE25_05560): glucosamine-6-phosphate deaminase [K02564; EC 3.5.99.6]
  SNE25_12615: glucosamine-6-phosphate deaminase [K02564; EC 3.5.99.6]
  nagB (SNE25_29170): glucosamine-6-phosphate deaminase [K02564; EC 3.5.99.6]
  SNE25_10055: glycosyltransferase family 9 protein [K02843; EC 2.4.99.24]
  SNE25_07905: penicillin-binding protein [K03587; EC 3.4.16.4]
  mtgA (SNE25_27765): monofunctional biosynthetic peptidoglycan transglycosylase [K03814; EC 2.4.99.28]
  SNE25_15650: NAD(P)/FAD-dependent oxidoreductase [K03885; EC 1.6.5.9]
  SNE25_16575: NAD(P)/FAD-dependent oxidoreductase [K03885; EC 1.6.5.9]
  SNE25_16775: NAD(P)/FAD-dependent oxidoreductase [K03885; EC 1.6.5.9]
  SNE25_21555: NAD(P)/FAD-dependent oxidoreductase [K03885; EC 1.6.5.9]
  SNE25_24840: NAD(P)/FAD-dependent oxidoreductase [K03885; EC 1.6.5.9]
  SNE25_06380: transglycosylase domain-containing protein [K05366; EC 2.4.99.28, 3.4.16.4]
  SNE25_15230: transglycosylase domain-containing protein [K05366; EC 2.4.99.28, 3.4.16.4]
  pbpC (SNE25_16925): penicillin-binding protein 1C [K05367; EC 2.4.99.28]
  mrdA (SNE25_28465): penicillin-binding protein 2 [K05515; EC 3.4.16.4]
  SNE25_01840: D-alanyl-D-alanine carboxypeptidase [K07259; EC 3.4.16.4, 3.4.21.-]
  dacB (SNE25_10600): D-alanyl-D-alanine carboxypeptidase/D-alanyl-D-alanine-endopeptidase [K07259; EC 3.4.16.4, 3.4.21.-]
  SNE25_23590: c-type cytochrome [K08738]
  crtD (SNE25_31705): 1-hydroxycarotenoid 3,4-desaturase CrtD [K10210; EC 1.14.99.44]
  SNE25_12395: alkaline phosphatase family protein [K21302; EC 3.1.3.64]
  SNE25_25140: NAD(P)-dependent oxidoreductase [K28561; EC 1.-.-.-]
  SNE25_04840: L-rhamnose mutarotase [K29028; EC 5.1.3.29]
  SNE25_11045: L-rhamnose mutarotase [K29028; EC 5.1.3.29]

The pathway described above: Metabolic pathways - Mucilaginibacter sabulilitoris
KEGG pathway msab01100

Modules complete in this genome:
  Valine/isoleucine biosynthesis, pyruvate => valine / 2-oxobutanoate => isoleucine (M00019)
  Cysteine biosynthesis, serine => cysteine (M00021)
  Tryptophan biosynthesis, chorismate => tryptophan (M00023)
  Tetrahydrofolate biosynthesis, GTP => THF (M00126)
  Methionine degradation (M00035)
  De novo purine biosynthesis, PRPP + glutamine => IMP (M00048)
  Adenine ribonucleotide biosynthesis, IMP => ADP,ATP (M00049)
  Guanine ribonucleotide biosynthesis, IMP => GDP,GTP (M00050)
  Pyrimidine ribonucleotide biosynthesis, UMP => UDP/UTP,CDP/CTP (M00052)
  Deoxyribonucleotide biosynthesis, ADP/GDP/CDP/UDP => dATP/dGTP/dCTP/dUTP (M00053)
  beta-Oxidation, acyl-CoA synthesis (M00086)
  CMP-KDO biosynthesis, ribulose-5P => CMP-KDO (M00063)
  Cysteine biosynthesis, homocysteine + serine => cysteine (M00338)
  Histidine degradation, histidine => N-formiminoglutamate => glutamate (M00045)
  NADH:quinone oxidoreductase, prokaryotes (M00144)
  Citrate cycle, first carbon oxidation, oxaloacetate => 2-oxoglutarate (M00010)
  Citrate cycle, second carbon oxidation, 2-oxoglutarate => oxaloacetate (M00011)
  Glycolysis, core module involving three-carbon compounds (M00002)
  Gluconeogenesis, oxaloacetate => fructose-6P (M00003)
  Pentose phosphate pathway (Pentose phosphate cycle) (M00004)
  PRPP biosynthesis, ribose-5P => PRPP (M00005)
  Pentose phosphate pathway, oxidative phase, glucose-6P => ribulose-5P (M00006)
  Glycolysis (Embden-Meyerhof pathway), glucose => pyruvate (M00001)
  NAD biosynthesis, aspartate => quinolinate => NAD (M00115)
  Pentose phosphate pathway, non-oxidative phase, fructose-6P => ribose-5P (M00007)
  Citrate cycle (TCA cycle, Krebs cycle) (M00009)
  Proline biosynthesis, glutamate => proline (M00015)
  Threonine biosynthesis, aspartate => homoserine => threonine (M00018)
  Coenzyme A biosynthesis, pantothenate => CoA (M00120)
  Heme biosynthesis, plants and bacteria, glutamate => heme (M00121)
  Biotin biosynthesis, pimeloyl-ACP/CoA => biotin (M00123)
  Assimilatory sulfate reduction, sulfate => H2S (M00176)
  Cytochrome c oxidase, prokaryotes (M00155)
  Glycine cleavage system (M00621)
  Galactose degradation, Leloir pathway, galactose => alpha-D-glucose-1P (M00632)
  UDP-Gal biosynthesis, Gal => UDP-Gal (M00554)
  Isoleucine biosynthesis, threonine => 2-oxobutanoate => isoleucine (M00570)
  Galacturonate degradation, bacteria, galacturonate => pyruvate + glyceraldehyde-3P (M00631)
  F-type ATPase, prokaryotes and chloroplasts (M00157)
  Leucine biosynthesis, 2-oxoisovalerate => 2-oxoisocaproate (M00432)
  Fatty acid biosynthesis, initiation (M00082)
  Fatty acid biosynthesis, elongation (M00083)
  Pyruvate oxidation, pyruvate => acetyl-CoA (M00307)
  dTDP-L-Rha biosynthesis, Glc-1P => dTDP-L-Rha (M00793)
  Glycogen biosynthesis, glucose-1P => glycogen/starch (M00854)
  Lipoic acid biosynthesis, plants and bacteria, octanoyl-ACP => dihydrolipoyl-E2/H (M00881)
  Proline degradation, proline => glutamate (M00970)
  Guanine ribonucleotide degradation, GMP => Urate (M00959)
  Menaquinone biosynthesis, futalosine pathway (M00930)
  GDP-L-Fuc biosynthesis, GDP-Man => GDP-L-Fuc (M01016)
  UDP-GlcA/GalA biosynthesis, UDP-Glc => UDP-GlcA => UDP-GalA (M00999)
  Astaxanthin biosynthesis, beta-carotene => astaxanthin (M01044)
  GDP-Man biosynthesis, Fru-6P => GDP-Man (M01000)

Related pathways:
  Glycolysis / Gluconeogenesis; Citrate cycle (TCA cycle); Pentose phosphate pathway; Pentose and glucuronate interconversions; Fructose and mannose metabolism; Galactose metabolism; Ascorbate and aldarate metabolism; Fatty acid biosynthesis; Fatty acid degradation; Ubiquinone and other terpenoid-quinone biosynthesis; Oxidative phosphorylation; Arginine biosynthesis; Purine metabolism; Pyrimidine metabolism; Alanine, aspartate and glutamate metabolism; Glycine, serine and threonine metabolism; Monobactam biosynthesis; Cysteine and methionine metabolism; Valine, leucine and isoleucine degradation; Valine, leucine and isoleucine biosynthesis; Lysine biosynthesis; Lysine degradation; Penicillin and cephalosporin biosynthesis; Arginine and proline metabolism; Carbapenem biosynthesis; Histidine metabolism; Tyrosine metabolism; Phenylalanine metabolism; Chlorocyclohexane and chlorobenzene degradation; Benzoate degradation; Fluorobenzoate degradation; Tryptophan metabolism; Phenylalanine, tyrosine and tryptophan biosynthesis; Novobiocin biosynthesis; beta-Alanine metabolism; Taurine and hypotaurine metabolism; Phosphonate and phosphinate metabolism; Selenocompound metabolism; Cyanoamino acid metabolism; D-Amino acid metabolism; Glutathione metabolism; Starch and sucrose metabolism; Other glycan degradation; Amino sugar and nucleotide sugar metabolism; Streptomycin biosynthesis; Polyketide sugar unit biosynthesis; Acarbose and validamycin biosynthesis; Lipopolysaccharide biosynthesis; O-Antigen nucleotide sugar biosynthesis; Exopolysaccharide biosynthesis; Peptidoglycan biosynthesis; Teichoic acid biosynthesis; Glycerolipid metabolism; Inositol phosphate metabolism; Glycerophospholipid metabolism; alpha-Linolenic acid metabolism; Sphingolipid metabolism; Pyruvate metabolism; Xylene degradation; Toluene degradation; Chloroalkane and chloroalkene degradation; Aminobenzoate degradation; Glyoxylate and dicarboxylate metabolism; Nitrotoluene degradation; Propanoate metabolism; Styrene degradation; Butanoate metabolism; C5-Branched dibasic acid metabolism; One carbon pool by folate; Methane metabolism; Carbon fixation by Calvin cycle; Other carbon fixation pathways; Thiamine metabolism; Riboflavin metabolism; Vitamin B6 metabolism; Nicotinate and nicotinamide metabolism; Pantothenate and CoA biosynthesis; Biotin metabolism; Lipoic acid metabolism; Folate biosynthesis; Porphyrin metabolism; Terpenoid backbone biosynthesis; Carotenoid biosynthesis; Pinene, camphor and geraniol degradation; Nitrogen metabolism; Sulfur metabolism; Caprolactam degradation; Degradation of flavonoids; Biosynthesis of various plant secondary metabolites; Biosynthesis of unsaturated fatty acids
